Dorea_longicatena (ChildrenGutMicrobialGEMs): Arginine and proline metabolism
Organism: Dorea longicatena
15 reactions.

1. N2-Acetyl-L-ornithine:2-oxoglutarate aminotransferase (rxn01637), EC 2.6.1.11
   2-Oxoglutarate + N-Acetylornithine ⇌ L-Glutamate + 2-Acetamido-5-oxopentanoate  (cyrosol)

2. Acetyl-CoA:L-glutamate N-acetyltransferase (rxn00192), EC 2.3.1.1
   Acetyl-CoA + L-Glutamate → H+ + CoA + N-Acetyl-L-glutamate  (cyrosol)

3. N2-Acetyl-L-ornithine:L-glutamate N-acetyltransferase (rxn01636), EC 2.3.1.35
   L-Glutamate + N-Acetylornithine ⇌ Ornithine + N-Acetyl-L-glutamate  (cyrosol)

4. L-Ornithine ammonia-lyase(cyclizing) (rxn00471), EC 4.3.1.12
   Ornithine → H+ + L-Proline + NH3  (cyrosol)

5. L-Proline:NAD+ 5-oxidoreductase (rxn00929), EC 1.5.1.2
   NAD + L-Proline ⇌ H+ + NADH + 1-Pyrroline-5-carboxylate  (cyrosol)

6. L-Proline:NADP+ 5-oxidoreductase (rxn00931), EC 1.5.1.2
   NADP + L-Proline ⇌ H+ + NADPH + 1-Pyrroline-5-carboxylate  (cyrosol)

7. L-Proline racemase (rxn00933), EC 5.1.1.4
   L-Proline ⇌ D-Proline  (cyrosol)

8. 5-Aminopentanoate:lipoate oxidoreductase (cyclizing) (rxn02029), EC 1.21.4.1
   Lipoate + 5-Aminopentanoate ⇌ H+ + D-Proline + Dihydrolipoate  (cyrosol)

9. Carbamoyl-phosphate:L-ornithine carbamoyltransferase (rxn01019), EC 2.1.3.3
   Carbamoylphosphate + Ornithine ⇌ 2 H+ + Phosphate + Citrulline  (cyrosol)

10. L-Ornithine carboxy-lyase (rxn00470), EC 4.1.1.17
   H+ + Ornithine → CO2 + Putrescine  (cyrosol)
   Genes: unknown gene

11. ATP:N-acetyl-L-glutamate 5-phosphotransferase (rxn01917), EC 2.7.2.8
   H+ + ATP + N-Acetyl-L-glutamate ⇌ ADP + n-acetylglutamyl-phosphate  (cyrosol)

12. N-Acetyl-L-glutamate-5-semialdehyde:NADP+ 5-oxidoreductase (rxn02465), EC 1.2.1.38
   NADP + Phosphate + 2-Acetamido-5-oxopentanoate ⇌ NADPH + n-acetylglutamyl-phosphate  (cyrosol)

13. 4-Aminobutyraldehyde:NAD+ oxidoreductase (rxn01459), EC 1.2.1.3
   H2O + NADP + 4-Aminobutanal → 2 H+ + NADPH + GABA  (cyrosol)

14. 4-aminobutanal:NAD+ 1-oxidoreductase (rxn01851), EC 1.2.1.-
   H2O + NAD + 4-Aminobutanal → 2 H+ + NADH + GABA  (cyrosol)

15. L-glutamate 5-semialdehyde dehydratase (spontaneous) (rxn02374)
   L-Glutamate5-semialdehyde → H+ + H2O + 1-Pyrroline-5-carboxylate  (cyrosol)
   Genes: unknown gene